161899.3 (emmamglass/ProbioticsAndWomensHealth): D-Glutamine and D-glutamate metabolism
Organism: Corynebacterium singulare
4 reactions and 6 genes.
The model file names no subsystems; reactions are grouped by the subsystem or pathway that their identifiers have in BiGG, VMH, KEGG or MetaCyc, so a group may be only a fragment of its pathway.
Identifiers like csx:CSING_09070 are KEGG genes, often of other species, which seem to stand in for this genome's matching genes.

reaction | equation | compartment | EC | gene rule | PMID
rxn02286_c: UDP-N-acetylmuramate:L-alanine ligase (ADP-forming) | UDP-MurNAc + ATP + L-Alanine → UDP-N-acetylmuramoyl-L-alanine + ADP + Phosphate + H+ | cytosol | 6.3.2.8 | csx:CSING_09070 or ndk:I601_2734 | -
rxn02008_c: UDP-N-acetylmuramoyl-L-alanine:D-glutamate ligase(ADP-forming) | UDP-N-acetylmuramoyl-L-alanine + ATP + D-Glutamate → UDP-N-acetylmuramoyl-L-alanyl-D-glutamate + ADP + Phosphate + H+ | cytosol | 6.3.2.9 | rpc:RPC_2192 or csx:CSING_09085 | -
rxn00193_c: Glutamate Racemase | L-Glutamate ⇌ D-Glutamate | cytosol | 5.1.1.3 | csx:CSING_10845 | -
rxn01153_c: D-Glutamine amidohydrolase | D-Glutamine + H2O → NH3 + D-Glutamate | cytosol | 3.5.1.2, 3.5.1.35, 3.5.1.38 | csx:CSING_09265 | -

Genes: csx:CSING_09070, ndk:I601_2734, csx:CSING_10845, csx:CSING_09265, rpc:RPC_2192, csx:CSING_09085